One subsystem of cvulgaris_SEED_model (BioSystemsUM/merlinv4_paper), a genome-scale metabolic model of an organism or community that the file does not name: 5 reactions and 6 genes.
The model file names no subsystems; reactions are grouped by the subsystem or pathway that their identifiers have in BiGG, VMH, KEGG or MetaCyc, so a group may be only a fragment of its pathway.

1. LL-2,6-Diaminoheptanedioate 2-epimerase, EC 5.1.1.7
   LL-2,6-Diaminopimelate <-> meso-2,6-Diaminopimelate  (stroma_0)
   Genes: maker_Scaffold_1307-augustus-gene-0.9-mRNA-1

2. meso 2 6 diaminoheptanedioate carboxy lyase L lysine forming d0, EC 4.1.1.20
   H+ + meso-2,6-Diaminopimelate -> CO2 + L-Lysine  (stroma_0)
   Genes: maker_Scaffold_688-augustus-gene-0.102-mRNA-1

3. LL-2,6-diaminoheptanedioate:2-oxoglutarate aminotransferase, EC 2.6.1.83
   2-Oxoglutarate + LL-2,6-Diaminopimelate <-> H2O + L-Glutamate + H+ + tetrahydrodipicolinate  (stroma_0)
   Genes: maker_Scaffold_2112-snap-gene-0.12-mRNA-1 or snap_masked_Scaffold_325-abinit-gene-0.78-mRNA-1 or maker_Scaffold_2104-augustus-gene-0.15-mRNA-1

4. 2,3,4,5-Tetrahydrodipicolinate:NAD+ oxidoreductase, EC 1.3.1.26
   NAD + tetrahydrodipicolinate <-> NADH + H+ + Dihydrodipicolinate  (stroma_0)
   Genes: maker_Scaffold_3-augustus-gene-0.186-mRNA-1

5. 2,3,4,5-Tetrahydrodipicolinate:NADP+ oxidoreductase, EC 1.3.1.26
   NADP + tetrahydrodipicolinate <-> NADPH + H+ + Dihydrodipicolinate  (stroma_0)
   Genes: maker_Scaffold_3-augustus-gene-0.186-mRNA-1

Genes: maker_Scaffold_688-augustus-gene-0.102-mRNA-1, maker_Scaffold_1307-augustus-gene-0.9-mRNA-1, maker_Scaffold_3-augustus-gene-0.186-mRNA-1, maker_Scaffold_2112-snap-gene-0.12-mRNA-1, snap_masked_Scaffold_325-abinit-gene-0.78-mRNA-1, maker_Scaffold_2104-augustus-gene-0.15-mRNA-1

Subsystem: Lysine biosynthesis